One subsystem of Path2Models BMID000000140933, a genome-scale metabolic model of Mycobacterium tuberculosis (strain F11): 10 reactions and 18 genes.
The model assigns no subsystems; reactions are grouped by the KEGG pathway of their KEGG reaction, so a group may be only a fragment of its pathway. Arrows are two-way because the pipeline did not curate directions.

1. D-glyceraldehyde-3-phosphate aldose-ketose-isomerase, EC 5.3.1.1
   glycerone phosphate <-> D-glyceraldehyde 3-phosphate  (intracellular)
   Genes: TBFG_11466 or MetaCyc_GH7I_1488_MONOMER
   KEGG R01015

2. 1D-myo-inositol-3-phosphate lyase (isomerizing), EC 5.5.1.4
   beta-D-glucose 6-phosphate(2-) <-> 1D-myo-inositol 3-phosphate(2-)  (intracellular)
   Genes: TBFG_10045 or MetaCyc_GH7I_48_MONOMER
   KEGG R07324

3. 1D-myo-Inositol 3-phosphate phosphohydrolase, EC 3.1.3.25
   H2O + 1D-myo-inositol 3-phosphate(2-) <-> myo-inositol + phosphate  (intracellular)
   Genes: TBFG_11620 or TBFG_12716 or MetaCyc_GH7I_1642_MONOMER
   KEGG R01187

4. 1D-myo-Inositol 4-phosphate phosphohydrolase, EC 3.1.3.25
   H2O + 1D-myo-inositol 4-phosphate(2-) <-> myo-inositol + phosphate  (intracellular)
   Genes: TBFG_11620 or TBFG_12716
   KEGG R01186

5. 1D-myo-Inositol 1-phosphate phosphohydrolase, EC 3.1.3.25
   H2O + 1D-myo-inositol 1-phosphate(2-) <-> myo-inositol + phosphate  (intracellular)
   Genes: TBFG_11620 or TBFG_12716 or MetaCyc_GH7I_1642_MONOMER
   KEGG R01185

6. CDP-diacylglycerol:myo-inositol 3-phosphatidyltransferase, EC 2.7.8.11
   H(+) + CMP + a 1-phosphatidyl-1D-myo-inositol <-> myo-inositol + a CDP-diacylglycerol  (intracellular)
   Genes: MetaCyc_GH7I_2656_MONOMER
   KEGG R01802

7. 1-Phosphatidyl-D-myo-inositol inositolphosphohydrolase, EC 3.1.4.3, 4.6.1.13
   H2O + a 1-phosphatidyl-1D-myo-inositol <-> 1,2-diacyl-sn-glycerol + 1D-myo-inositol 1-phosphate(2-)  (intracellular)
   Genes: TBFG_11775 or TBFG_12373 or TBFG_12374 or TBFG_12375
   KEGG R03332

8. 1-Phosphatidyl-1D-myo-inositol-4,5-bisphosphate inositoltrisphosphohydrolase, EC 3.1.4.11
   H2O + 1-phosphatidyl-1D-myo-inositol 3,4-bisphosphate <-> H(+) + 1D-myo-inositol 1,4,5-trisphosphate + 1,2-diacyl-sn-glycerol  (intracellular)
   Genes: MetaCyc_GH7I_1798_MONOMER or MetaCyc_GH7I_2394_MONOMER or MetaCyc_GH7I_2395_MONOMER or MetaCyc_GH7I_2396_MONOMER
   KEGG R03435

9. 3-Oxopropanoate:NAD+ oxidoreductase (decarboxylating, CoA-acetylating), EC 1.2.1.-, 1.2.1.18, 1.2.1.27
   CoA + 3-oxopropanoate + NAD(+) <-> NADH(2-) + CO(2) + acetyl-CoA(4-)  (intracellular)
   Genes: TBFG_10767 or MetaCyc_GH7I_775_MONOMER
   KEGG R00705

10. 3-Oxopropanoate:NADP+ oxidoreductase (decarboxylating, CoA-acetylating), EC 1.2.1.-, 1.2.1.18
   CO(2) + acetyl-CoA(4-) + NADPH <-> CoA + 3-oxopropanoate + NADP(+)  (intracellular)
   Genes: TBFG_10767
   KEGG R00706

Genes: TBFG_11466, MetaCyc_GH7I_1488_MONOMER, TBFG_10767, MetaCyc_GH7I_775_MONOMER, TBFG_11620, TBFG_12716, MetaCyc_GH7I_1642_MONOMER, TBFG_10045, MetaCyc_GH7I_48_MONOMER, TBFG_11775, TBFG_12373, TBFG_12374, TBFG_12375, MetaCyc_GH7I_1798_MONOMER, MetaCyc_GH7I_2394_MONOMER, MetaCyc_GH7I_2395_MONOMER, MetaCyc_GH7I_2396_MONOMER, MetaCyc_GH7I_2656_MONOMER

Subsystem: Inositol phosphate metabolism